bin34_IDBA_re-assembly_contigs.fa_assembly.RAST.mdl (vicru93/Community-scale-metabolic-modelling-in-AD): Nitrogen metabolism
Organism: an organism or community that the file does not name
3 reactions and 5 genes.
The model file names no subsystems; reactions are grouped by the subsystem or pathway that their identifiers have in BiGG, VMH, KEGG or MetaCyc, so a group may be only a fragment of its pathway.

- NADH + 2 O2 + 2 NO → NAD + H+ + 2 Nitrate in the cytosol. nitric oxide, NAD(P)H2:oxygen oxidoreductase (EC 1.14.12.17), encoded by (bin34_IDBA_re-assembly_contigs.fa_assembly.RAST.CDS.305 and bin34_IDBA_re-assembly_contigs.fa_assembly.RAST.CDS.305_mRNA and bin34_IDBA_re-assembly_contigs.fa_assembly.RAST.CDS.1897 and bin34_IDBA_re-assembly_contigs.fa_assembly.RAST.CDS.1897_mRNA) or bin34_IDBA_re-assembly_contigs.fa_assembly.RAST.CDS.1077.
- NADPH + 2 O2 + 2 NO → NADP + H+ + 2 Nitrate in the cytosol. nitric oxide, NADPH2:oxygen oxidoreductase (EC 1.14.12.17), encoded by (bin34_IDBA_re-assembly_contigs.fa_assembly.RAST.CDS.305 and bin34_IDBA_re-assembly_contigs.fa_assembly.RAST.CDS.305_mRNA and bin34_IDBA_re-assembly_contigs.fa_assembly.RAST.CDS.1897 and bin34_IDBA_re-assembly_contigs.fa_assembly.RAST.CDS.1897_mRNA) or bin34_IDBA_re-assembly_contigs.fa_assembly.RAST.CDS.1077.
- 2 H+ + Carbamate → CO2 + NH3 in the cytosol. carbamate hydro-lyase (EC 3.5.1.110, 4.2.1.104), no gene assigned.